aerobic respiration I (cytochrome c) in an organism or community that the file does not name
Subsystem of model_rs (Subasree514/Flux_Simulations), a genome-scale metabolic model of an organism or community that the file does not name. It holds 4 reactions.

reaction | equation | compartment | EC | gene rule | PMID
1_PERIOD_10_PERIOD_2_PERIOD_2_RXN_mc: 1.10.2.2-RXN:Ubiquinol--cytochrome c reductase | 2 Cytochromes C Oxidized [mitochondrion innermembrane interacting with inter membrane space] + 2 H+ [mitochondrion] + UBIQUINOL [mitochondrion innermembrane interacting with inter membrane space] => 2 Cytochromes C Reduced [mitochondrion innermembrane interacting with inter membrane space] + 4 H+ [cytoplasm] + UBIQUINONE [mitochondrion innermembrane interacting with inter membrane space] | several | 1.10.2.2 | - | -
CYTOCHROME_C_OXIDASE_RXN_mc: CYTOCHROME-C-OXIDASE-RXN:Cytochrome-c oxidase | 4 Cytochromes C Reduced [mitochondrion innermembrane interacting with inter membrane space] + OXYGEN-MOLECULE [mitochondrion] + 8 H+ [mitochondrion] => 4 Cytochromes C Oxidized [mitochondrion innermembrane interacting with inter membrane space] + 4 H+ [cytoplasm] + 2 H2O [mitochondrion] | several | 1.9.3.1 | - | -
1_PERIOD_10_PERIOD_2_PERIOD_2_RXN_mi: 1.10.2.2-RXN:Ubiquinol--cytochrome c reductase | 2 Cytochromes C Oxidized [mitochondrion innermembrane interacting with cristal space] + 2 H+ [mitochondrion] + UBIQUINOL [mitochondrion innermembrane interacting with cristal space] => 2 Cytochromes C Reduced [mitochondrion innermembrane interacting with cristal space] + 4 H+ [mitochondrial intermembrane space] + UBIQUINONE [mitochondrion innermembrane interacting with cristal space] | several | 1.10.2.2 | - | -
CYTOCHROME_C_OXIDASE_RXN_mi: CYTOCHROME-C-OXIDASE-RXN:Cytochrome-c oxidase | 4 Cytochromes C Reduced [mitochondrion innermembrane interacting with cristal space] + OXYGEN-MOLECULE [mitochondrion] + 8 H+ [mitochondrion] => 4 Cytochromes C Oxidized [mitochondrion innermembrane interacting with cristal space] + 4 H+ [mitochondrial intermembrane space] + 2 H2O [mitochondrion] | several | 1.9.3.1 | - | -